Gut microbiome atlas model msp_1054: Thiamine metabolism
Organism: [Clostridium] sp. CAG:780 (metagenomic species pangenome msp_1054)
9 reactions.
The model file names no subsystems; reactions are grouped by the subsystem or pathway that their identifiers have in BiGG, VMH, KEGG or MetaCyc, so a group may be only a fragment of its pathway.

1. ATP:4-amino-5-hydroxymethyl-2-methylpyrimidine 5-phosphotransferase, EC 2.7.1.49
   ATP + Toxopyrimidine → ADP + 4-Amino-5-phosphomethyl-2-methylpyrimidine  (cytosol)

2. ATP:4-amino-2-methyl-5-phosphomethylpyrimidine phosphotransferase, EC 2.7.4.7
   ATP + 4-Amino-5-phosphomethyl-2-methylpyrimidine ⇌ ADP + 4-Amino-2-methyl-5-diphosphomethylpyrimidine  (cytosol)

3. 2-Methyl-4-amino-5-hydroxymethylpyrimidine-diphosphate:4-methyl-5-, EC 2.5.1.3
   H+ + 4-Methyl-5--2-phosphoethyl-thiazole + 4-Amino-2-methyl-5-diphosphomethylpyrimidine ⇌ PPi + Thiamine phosphate  (cytosol)

4. thiamin phosphatase, extracellular, EC 3.1.3.-, 3.1.3.2
   H2O + Thiamine phosphate → Phosphate + H+ + Thiamin  (cytosol)

5. ATP:thiamin pyrophosphotransferase, EC 2.7.6.2
   ATP + Thiamin → AMP + TPP  (cytosol)

6. Thiamin diphosphate phosphohydrolase, EC 3.6.1.15
   H2O + TPP → Phosphate + H+ + Thiamine phosphate  (cytosol)

7. ATP:4-methyl-5-(2-hydroxyethyl)-thiazole 2-phosphotransferase, EC 2.7.1.50
   ATP + 4-Methyl-5--2-hydroxyethyl-thiazole → ADP + 4-Methyl-5--2-phosphoethyl-thiazole  (cytosol)

8. 1-Deoxy-D-xylulose-5-phosphate pyruvate-lyase (carboxylating), EC 2.2.1.7
   Pyruvate + H+ + Glyceraldehyde3-phosphate → CO2 + 1-deoxy-D-xylulose5-phosphate  (cytosol)

9. L-cysteine:[ThiI] sulfurtransferase, EC 2.8.1.7
   L-Cysteine + C15811 ⇌ L-Alanine + C15812  (cytosol)